One subsystem of BiGGr 562_28411, a genome-scale metabolic model of Escherichia coli (genome 562.28411): 7 reactions and 10 genes.
The model file names no subsystems; reactions are grouped by the subsystem or pathway that their identifiers have in BiGG, VMH, KEGG or MetaCyc, so a group may be only a fragment of its pathway.

reaction | equation | compartment | EC | gene rule | PMID
Isocitrate lyase | isocitrate(3-) => glyoxylate + succinate(2-) | cytosol | 4.1.3.1 | EKDJFMME_04018 | -
malate synthase | acetyl-CoA(4-) + glyoxylate + H2O => coenzyme A(4-) + hydron + (S)-malate(2-) | cytosol | 2.3.3.9 | EKDJFMME_04017 or EKDJFMME_02977 | -
malic enzyme (NAD) | (S)-malate(2-) + NAD(1-) => CO2 + NADH(2-) + pyruvate | cytosol | 1.1.1.38, 1.1.1.39 | EKDJFMME_01482 | -
malic enzyme (NADP) | (S)-malate(2-) + NADP(3-) => CO2 + NADPH(4-) + pyruvate | cytosol | 1.1.1.40 | EKDJFMME_02471 | -
inorganic triphosphatase | H2O + triphosphate(4-) => hydron + phosphate + diphosphate(3-) | cytosol | 3.6.1.25 | EKDJFMME_02512 or EKDJFMME_02749 or EKDJFMME_03053 | -
phosphoenolpyruvate carboxykinase | ATP(4-) + oxaloacetate(2-) => ADP(3-) + CO2 + phosphonatoenolpyruvate | cytosol | 4.1.1.49 | EKDJFMME_03398 | -
phosphoenolpyruvate carboxylase | CO2 + H2O + phosphonatoenolpyruvate => hydron + oxaloacetate(2-) + phosphate | cytosol | 4.1.1.31 | EKDJFMME_03958 | -

Genes: EKDJFMME_03398, EKDJFMME_01482, EKDJFMME_04018, EKDJFMME_03958, EKDJFMME_04017, EKDJFMME_02977, EKDJFMME_02471, EKDJFMME_02512, EKDJFMME_02749, EKDJFMME_03053

Subsystem: Anaplerotic Reactions